Unassigned in Caldibacillus thermoamylovorans
Subsystem of Bacillus_thermoamylovorans (opencobra/cobratoolbox), a genome-scale metabolic model of Caldibacillus thermoamylovorans. It holds 7 reactions and 10 genes.

reaction | equation | compartment | EC | gene rule | PMID
oxaloacetate decarboxylase | H+ + Oxaloacetate => CO2 + pyruvate | cytosol | 1.1.1.38, 1.1.1.40, 4.1.1.3 | g.239847.CDS.335 | -
Propanoate:CoA ligase (AMP-forming) irreversible | 2 H+ + ATP + propionate => Diphosphate + Propinol adenylate | cytosol | - | g.239847.CDS.2735 | -
Propinol adenylate:CoA ligase (AMP-forming) Propanoate metabolism EC:6.2.1.17 EC:6.2.1.1 | CoA + Propinol adenylate <=> 2 H+ + AMP + Propanoyl-CoA | cytosol | - | g.239847.CDS.2735 | -
D-Glyceraldehyde:NAD+ oxidoreductase Glycerolipid metabolism EC:1.2.1.3 | H2O + NAD+ + D-Glyceraldehyde <=> 2 H+ + NADH + D-glycerate | cytosol | - | g.239847.CDS.654 or g.239847.CDS.883 or g.239847.CDS.845 or g.239847.CDS.1178 or g.239847.CDS.1149 or g.239847.CDS.1864 | -
ATP:(R)-glycerate 3-phosphotransferase Glycine, serine and threonine metabolism EC:2.7.1.31 | ATP + D-glycerate => H+ + ADP + 3-Phospho-D-glycerate | cytosol | - | g.239847.CDS.3594 | -
Isocitrate:NADP+ oxidoreductase (decarboxylating) Citrate cycle (TCA cycle) EC:1.1.1.42 | NADP+ + Isocitrate <=> H+ + NADPH + oxalatosuccinate(3-) | cytosol | 1.1.1.42 | g.239847.CDS.2950 | -
Oxalosuccinate:NADP+ oxidoreductase (decarboxylating) Citrate cycle (TCA cycle) EC:1.1.1.42 | H+ + oxalatosuccinate(3-) => 2-Oxoglutarate + CO2 | cytosol | 1.1.1.42 | g.239847.CDS.2950 | -